bin20.mdl (vicru93/Community-scale-metabolic-modelling-in-AD): One carbon pool by folate
Organism: an organism or community that the file does not name
10 reactions and 15 genes.
The model file names no subsystems; reactions are grouped by the subsystem or pathway that their identifiers have in BiGG, VMH, KEGG or MetaCyc, so a group may be only a fragment of its pathway.

reaction | equation | compartment | EC | gene rule | PMID
5-methyltetrahydrofolate:NADP+ oxidoreductase | NADP + 5-Methyltetrahydrofolate <-> NADPH + H+ + 5-10-Methylenetetrahydrofolate | cytosol | 1.5.1.20 | Petrimonas_sp002356435.CDS.1929_mRNA and Petrimonas_sp002356435.CDS.1929 | -
5,10-methylenetetrahydrofolate:NADP+ oxidoreductase | NADP + 5-10-Methylenetetrahydrofolate <-> NADPH + 5-10-Methenyltetrahydrofolate | cytosol | 1.5.1.5 | Petrimonas_sp002356435.CDS.122 | -
5,10-Methenyltetrahydrofolate 5-hydrolase(decyclizing) | H2O + 5-10-Methenyltetrahydrofolate <-> H+ + 10-Formyltetrahydrofolate | cytosol | 3.5.4.9 | Petrimonas_sp002356435.CDS.122 | -
5-Formiminotetrahydrofolate ammonia-lyase (cyclizing) | NH3 + 5-10-Methenyltetrahydrofolate -> 2 H+ + 5-Formiminotetrahydrofolate | cytosol | 4.3.1.4 | Petrimonas_sp002356435.CDS.680 and Petrimonas_sp002356435.CDS.680_mRNA | -
rxn03005 | 2 H+ + Tetrahydrofolate + N-Formyl-GAR <-> H2O + 5-10-Methenyltetrahydrofolate + GAR | cytosol | 2.1.2.2 | Petrimonas_sp002356435.CDS.2081_mRNA and Petrimonas_sp002356435.CDS.2081 | -
S-Aminomethyldihydrolipoylprotein:(6S)-tetrahydrofolate aminomethyltransferase (ammonia-forming) | H2O + 5-10-Methenyltetrahydrofolate <-> H+ + 5-Formyltetrahydrofolate | cytosol | 2.1.2.10 | Petrimonas_sp002356435.CDS.2220 and Petrimonas_sp002356435.CDS.2220_mRNA | -
5-Formyltetrahydrofolate cyclo-ligase (ADP-forming) | ATP + 5-Formyltetrahydrofolate -> ADP + Phosphate + 5-10-Methenyltetrahydrofolate | cytosol | 6.3.3.2 | Petrimonas_sp002356435.CDS.2174 and Petrimonas_sp002356435.CDS.2174_mRNA | -
5-methyltetrahydrofolate:NAD+ oxidoreductase | NAD + 5-Methyltetrahydrofolate <-> NADH + H+ + 5-10-Methylenetetrahydrofolate | cytosol | 1.5.1.20 | Petrimonas_sp002356435.CDS.1929_mRNA and Petrimonas_sp002356435.CDS.1929 | -
5,6,7,8-Tetrahydrofolate:NADP+ oxidoreductase | NADP + Tetrahydrofolate <-> NADPH + H+ + Dihydrofolate | cytosol | 1.5.1.3 | Petrimonas_sp002356435.CDS.2463_mRNA and Petrimonas_sp002356435.CDS.1617 and Petrimonas_sp002356435.CDS.1617_mRNA and Petrimonas_sp002356435.CDS.2463 | -
Dihydrofolate:NADP+ oxidoreductase | NADP + Dihydrofolate <-> NADPH + H+ + Folate | cytosol | 1.5.1.3 | Petrimonas_sp002356435.CDS.2463_mRNA and Petrimonas_sp002356435.CDS.1617 and Petrimonas_sp002356435.CDS.1617_mRNA and Petrimonas_sp002356435.CDS.2463 | -

Genes: Petrimonas_sp002356435.CDS.1929_mRNA, Petrimonas_sp002356435.CDS.1929, Petrimonas_sp002356435.CDS.122, Petrimonas_sp002356435.CDS.680, Petrimonas_sp002356435.CDS.680_mRNA, Petrimonas_sp002356435.CDS.2174, Petrimonas_sp002356435.CDS.2174_mRNA, Petrimonas_sp002356435.CDS.2081_mRNA, Petrimonas_sp002356435.CDS.2081, Petrimonas_sp002356435.CDS.2220, Petrimonas_sp002356435.CDS.2220_mRNA, Petrimonas_sp002356435.CDS.2463_mRNA, Petrimonas_sp002356435.CDS.1617, Petrimonas_sp002356435.CDS.1617_mRNA, Petrimonas_sp002356435.CDS.2463